One subsystem of Lactobacillus pasteurii DSM 23907 = CRBIP 24.76 (Tjmoutinho/Lactobacillus), a genome-scale metabolic model of Lactobacillus pasteurii DSM 23907 = CRBIP 24.76: 8 reactions and 6 genes.
The model file names no subsystems; reactions are grouped by the subsystem or pathway that their identifiers have in BiGG, VMH, KEGG or MetaCyc, so a group may be only a fragment of its pathway.

- D-Ribulose5-phosphate → Formate + H+ + 3-4-dihydroxy-2-butanone4-phosphate in the cytosol. D-ribulose 5-phosphate formate-lyase (L-3,4-dihydroxybutan-2-one 4-phosphate-forming) (EC 4.1.99.12), encoded by 1423790_._3_._peg_._1482 and 1423790_._3_._peg_._1482.
- 4--1-D-Ribitylamino-5-aminouracil + 3-4-dihydroxy-2-butanone4-phosphate ⇌ 2 H2O + Phosphate + H+ + 6-7-Dimethyl-8--1-D-ribityllumazine in the cytosol. 5-amino-6-(D-ribitylamino)uracil butanedionetransferase (EC 2.5.1.78), encoded by 1423790_._3_._peg_._1483.
- H+ + 2 6-7-Dimethyl-8--1-D-ribityllumazine → Riboflavin + 4--1-D-Ribitylamino-5-aminouracil in the cytosol. 6,7-Dimethyl-8-(1-D-ribityl)lumazine:6,7-dimethyl-8-(1-D-ribityl)lumazine 2,3-butanediyltransferase (EC 2.5.1.9), encoded by 1423790_._3_._peg_._1481.
- ATP + Riboflavin ⇌ ADP + FMN + H+ in the cytosol. ATP:riboflavin 5'-phosphotransferase (EC 2.7.1.26), encoded by 1423790_._3_._peg_._152 and 1423790_._3_._peg_._152.
- ATP + FMN → PPi + FAD in the cytosol. ATP:FMN adenylyltransferase (EC 2.7.7.2), encoded by 1423790_._3_._peg_._152 and 1423790_._3_._peg_._152.
- 3 H2O + GTP → PPi + Formate + 3 H+ + 2,5-Diamino-6-(5'-phosphoribosylamino)-4-pyrimidineone in the cytosol. GTP 7,8-8,9-dihydrolase (diphosphate-forming) (EC 3.5.4.25), encoded by 1423790_._3_._peg_._1482.
- H2O + H+ + 2,5-Diamino-6-(5'-phosphoribosylamino)-4-pyrimidineone → NH3 + 5-Amino-6--5-phosphoribosylaminouracil in the cytosol. 2,5-Diamino-6-hydroxy-4-(5-phosphoribosylamino)-pyrimidine 2-aminohydrolase (EC 3.5.4.26), encoded by (1423790_._3_._peg_._1480 or 1423790_._3_._peg_._1698) and (1423790_._3_._peg_._1480 or 1423790_._3_._peg_._1698).
- NADP + 5-Amino-6--5-phosphoribitylaminouracil ⇌ NADPH + H+ + 5-Amino-6--5-phosphoribosylaminouracil in the cytosol. 5-amino-6-(5-phosphoribitylamino)uracil:NADP+ 1'-oxidoreductase (EC 1.1.1.193), encoded by (1423790_._3_._peg_._1480 or 1423790_._3_._peg_._1698) or (1423790_._3_._peg_._1480 or 1423790_._3_._peg_._1698).

Genes: 1423790_._3_._peg_._1482, 1423790_._3_._peg_._152, 1423790_._3_._peg_._1483, 1423790_._3_._peg_._1481, 1423790_._3_._peg_._1480, 1423790_._3_._peg_._1698

Subsystem: Riboflavin metabolism